One subsystem of SRR9219933.asm1 (Gibbons-Lab/2021_microbiome_course_data), a genome-scale metabolic model of an organism or community that the file does not name: 6 reactions.
The model file names no subsystems; reactions are grouped by the subsystem or pathway that their identifiers have in BiGG, VMH, KEGG or MetaCyc, so a group may be only a fragment of its pathway.

reaction | equation | compartment | EC | gene rule | PMID
Acetamide transport, extracellular | Acetamide [extracellular space] -> Acetamide [cytosol] | several | - | - | -
Release of biotin across the basolatral membrane | Biotin [cytosol] <-> Biotin [extracellular space] | several | - | - | -
DHPt | 4,5-dihydroxy-2,3-pentanedione [cytosol] -> 4,5-dihydroxy-2,3-pentanedione [extracellular space] | several | - | - | -
IBTOLt | Isobutanol [cytosol] -> Isobutanol [extracellular space] | several | - | - | -
Transport of (R)-Pantothenate | (R)-Pantothenate [extracellular space] <-> (R)-Pantothenate [cytosol] | several | - | - | -
Thiamine transprot (passive - red blood cell) | Thiamin [extracellular space] <-> Thiamin [cytosol] | several | - | - | -

Subsystem: Transport of unknown mechanism